ecModel (SysBioChalmers/EnzymeConstrained_humanModels): Glycine, serine and threonine metabolism
Organism: Homo sapiens
72 reactions and 48 genes.
The model file names no subsystems; reactions are grouped by the subsystem or pathway that their identifiers have in BiGG, VMH, KEGG or MetaCyc, so a group may be only a fragment of its pathway.

reaction | equation | compartment | EC | gene rule | PMID
HMR_0457No1: (No1) | ATP [cytosol] + glycerate [cytosol] + 1.38889e-06 prot_Q8IVS8 [extracellular] => 3-phospho-D-glycerate [cytosol] + ADP [cytosol] | several | - | GLYCTK | -
arm_HMR_3839: (arm) | 3-phospho-D-glycerate + NAD+ => pmet_HMR_3839 | cytosol | - | PHGDH or UBAC2 | -
HMR_0460No1: (No1) | ATP [mitochondria] + glycerate [mitochondria] + 1.38889e-06 prot_Q8IVS8 [extracellular] => 3-phospho-D-glycerate [mitochondria] + ADP [mitochondria] | several | - | GLYCTK | -
arm_HMR_3750: (arm) | CoA + isobutyrylglycine => pmet_HMR_3750 | mitochondria | - | GLYAT or GLYATL2 or GLYATL1 | -
arm_HMR_3771: (arm) | CoA + isovalerylglycine => pmet_HMR_3771 | mitochondria | - | GLYAT or GLYATL2 or GLYATL1 | -
arm_HMR_3772: (arm) | 3-methylcrotonoylglycine + CoA => pmet_HMR_3772 | mitochondria | - | GLYAT or GLYATL2 or GLYATL1 | -
arm_HMR_3849: (arm) | H2O + O2 + sarcosine => pmet_HMR_3849 | peroxisome | - | SARDH or PIPOX | -
HMR_3852No1: (No1) | aminoacetone [cytosol] + H2O [cytosol] + O2 [cytosol] + 0.000190259 prot_Q16853 [extracellular] => H2O2 [cytosol] + methylglyoxal [cytosol] + NH3 [cytosol] | several | - | AOC3 | -
HMR_3856No1: (No1) | H+ [cytosol] + methylglyoxal [cytosol] + NADH [cytosol] + 1.26263e-09 prot_Q9UBQ7 [extracellular] => D-lactaldehyde [cytosol] + NAD+ [cytosol] | several | - | GRHPR | -
arm_HMR_3939: (arm) | 2-amino-3-oxoadipate + CoA => pmet_HMR_3939 | mitochondria | - | ALAS1 or ALAS2 or CPNE7 | -
arm_HMR_3974: (arm) | dehydroalanine + H2O => pmet_HMR_3974 | cytosol | - | SDS or SDSL or SRR | -
arm_HMR_4348: (arm) | threonine => pmet_HMR_4348 | cytosol | - | SDS or SDSL | -
arm_HMR_4584: (arm) | ATP + creatine => pmet_HMR_4584 | cytosol | - | CKM or CKMT2 or CKB or CKMT1A or CKMT1B | -
HMR_4696No1: (No1) | choline [cytosol] + NAD+ [cytosol] + 1.71556e-06 prot_Q8NE62 [extracellular] => betaine [cytosol] + H+ [cytosol] + NADH [cytosol] | several | - | CHDH | -
HMR_4697No1: (No1) | betaine [cytosol] + H2O [cytosol] + NAD+ [cytosol] + 7.93651e-05 prot_P49419 [extracellular] => betaine [cytosol] + 2 H+ [cytosol] + NADH [cytosol] | several | - | ALDH7A1 | -
arm_HMR_4699: (arm) | betaine + homocysteine => pmet_HMR_4699 | cytosol | - | BHMT2 or BHMT | -
HMR_4698No1: (No1) | betaine [cytosol] + H2O [cytosol] + NADP+ [cytosol] + 1.00644e-06 prot_P49419 [extracellular] => betaine [cytosol] + 2 H+ [cytosol] + NADPH [cytosol] | several | - | ALDH7A1 | -
arm_HMR_4788: (arm) | alanine + glyoxalate => pmet_HMR_4788 | mitochondria | - | AGXT2 or AGXT | -
arm_HMR_6409: (arm) | H+ + lipoamide + NADH => pmet_HMR_6409 | mitochondria | - | DLD or GCSH or AMT or GLDC | -
arm_HMR_8437: (arm) | H+ + lipoylprotein + NADH => pmet_HMR_8437 | mitochondria | - | DLD or GCSH or AMT or GLDC | -
HMR_8439No1: (No1) | dimethylglycine [mitochondria] + FAD [mitochondria] + H2O [mitochondria] + 0.000925926 prot_Q9UI17 [extracellular] => FADH2 [mitochondria] + formaldehyde [mitochondria] + sarcosine [mitochondria] | several | - | DMGDH | -
HMR_8441No1: (No1) | choline [mitochondria] + FAD [mitochondria] + 1.71556e-06 prot_Q8NE62 [extracellular] => betaine [mitochondria] + FADH2 [mitochondria] | several | - | CHDH | -
HMR_8440No1: (No1) | betaine [mitochondria] + H2O [mitochondria] + NAD+ [mitochondria] + 7.93651e-05 prot_P49419 [extracellular] => betaine [mitochondria] + 2 H+ [mitochondria] + NADH [mitochondria] | several | - | ALDH7A1 | -
arm_HMR_3782_REV: (reversible) (arm) | 2-methylbutyrylglycine + CoA => pmet_HMR_3782_REV | mitochondria | - | GLYAT or GLYATL2 or GLYATL1 | -
arm_HMR_4584_REV: (reversible) (arm) | ADP + creatine-phosphate + 2 H+ => pmet_HMR_4584_REV | cytosol | - | CKM or CKMT2 or CKB or CKMT1A or CKMT1B | -
arm_HMR_4700_REV: (reversible) (arm) | dimethylglycine + H2O + NADP+ => pmet_HMR_4700_REV | cytosol | - | PDPR or DMGDH | -
arm_HMR_6409_REV: (reversible) (arm) | dihydrolipoamide + NAD+ => pmet_HMR_6409_REV | mitochondria | - | DLD or GCSH or AMT or GLDC | -
arm_HMR_8437_REV: (reversible) (arm) | dihydrolipoylprotein + NAD+ => pmet_HMR_8437_REV | mitochondria | - | DLD or GCSH or AMT or GLDC | -
HMR_3860 | L-2-amino-3-oxobutanoic acid => aminoacetone + CO2 | mitochondria | - | SARDH or PIPOX | -
HMR_3752No1: (No1) | FADH2 [mitochondria] + methacrylyl-CoA [mitochondria] + 6.82501e-06 prot_P45954 [extracellular] => FAD [mitochondria] + isobutyryl-CoA [mitochondria] | several | - | ACADSB | -
arm_HMR_3750_REV: (reversible) (arm) | glycine + isobutyryl-CoA => pmet_HMR_3750_REV | mitochondria | - | GLYAT or GLYATL2 or GLYATL1 | -
HMR_3752_REVNo1: (reversible) (No1) | FAD [mitochondria] + isobutyryl-CoA [mitochondria] + 6.82501e-06 prot_P45954 [extracellular] => FADH2 [mitochondria] + methacrylyl-CoA [mitochondria] | several | - | ACADSB | -
HMR_3770No1: (No1) | 3-methylcrotonyl-CoA [mitochondria] + FADH2 [mitochondria] + 6.82501e-06 prot_P45954 [extracellular] => FAD [mitochondria] + isovaleryl-CoA [mitochondria] | several | - | ACADSB | -
HMR_3770_REVNo1: (reversible) (No1) | FAD [mitochondria] + isovaleryl-CoA [mitochondria] + 2.77778e-05 prot_P45954 [extracellular] => 3-methylcrotonyl-CoA [mitochondria] + FADH2 [mitochondria] | several | - | ACADSB | -
arm_HMR_3772_REV: (reversible) (arm) | 3-methylcrotonyl-CoA + glycine => pmet_HMR_3772_REV | mitochondria | - | GLYAT or GLYATL2 or GLYATL1 | -
arm_HMR_3771_REV: (reversible) (arm) | glycine + isovaleryl-CoA => pmet_HMR_3771_REV | mitochondria | - | GLYAT or GLYATL2 or GLYATL1 | -
arm_HMR_3782: (arm) | 2-methylbutyryl-CoA + glycine => pmet_HMR_3782 | mitochondria | - | GLYAT or GLYATL2 or GLYATL1 | -
HMR_3784No1: (No1) | 2-methylbutyryl-CoA [mitochondria] + FAD [mitochondria] + 6.82501e-06 prot_P45954 [extracellular] => FADH2 [mitochondria] + tiglyl-CoA [mitochondria] | several | - | ACADSB | -
HMR_3784_REVNo1: (reversible) (No1) | FADH2 [mitochondria] + tiglyl-CoA [mitochondria] + 6.82501e-06 prot_P45954 [extracellular] => 2-methylbutyryl-CoA [mitochondria] + FAD [mitochondria] | several | - | ACADSB | -
HMR_3841No1: (No1) | 3-phosphonooxypyruvate [cytosol] + glutamate [cytosol] + 0.00015873 prot_Q9Y617 [extracellular] => 3-phosphoserine [cytosol] + AKG [cytosol] | several | - | PSAT1 | -
arm_HMR_3843: (arm) | 3-phosphoserine + H2O => pmet_HMR_3843 | cytosol | - | VPS29 or PSPH | -
HMR_3841_REVNo1: (reversible) (No1) | 3-phosphoserine [cytosol] + AKG [cytosol] + 3.47222e-05 prot_Q9Y617 [extracellular] => 3-phosphonooxypyruvate [cytosol] + glutamate [cytosol] | several | - | PSAT1 | -
arm_HMR_3839_REV: (reversible) (arm) | 3-phosphonooxypyruvate + H+ + NADH => pmet_HMR_3839_REV | cytosol | - | PHGDH or UBAC2 | -
HMR_5392No1: (No1) | 5 ATP [cytosol] + 5 glutamate [cytosol] + THF [cytosol] + 0.000237417 prot_Q05932 [extracellular] => 5 ADP [cytosol] + 5 Pi [cytosol] + THF-hexaglutamate [cytosol] | several | - | FPGS | -
HMR_5393No1: (No1) | 5 H2O [cytosol] + THF-hexaglutamate [cytosol] + 5.76302e-06 prot_Q92820 [extracellular] => 5 glutamate [cytosol] + THF [cytosol] | several | - | GGH | -
HMR_3845No1: (No1) | serine [cytosol] + THF [cytosol] + 3.10366e-05 prot_P34896 [extracellular] => 5,10-methylene-THF [cytosol] + glycine [cytosol] + H2O [cytosol] | several | - | SHMT1 | -
HMR_3845_REVNo1: (reversible) (No1) | 5,10-methylene-THF [cytosol] + glycine [cytosol] + H2O [cytosol] + 5.55556e-05 prot_P34896 [extracellular] => serine [cytosol] + THF [cytosol] | several | - | SHMT1 | -
arm_HMR_3883: (arm) | serine => pmet_HMR_3883 | cytosol | - | SDS or SDSL or SRR | -
HMR_4198No1: (No1) | pyruvate [cytosol] + serine [cytosol] + 0.000771605 prot_P21549 [extracellular] => alanine [cytosol] + hydroxypyruvate [cytosol] | several | - | AGXT | -
HMR_4199_REVNo1: (reversible) (No1) | acetate [cytosol] + alanine [cytosol] + 1.56937e-06 prot_Q03154 [extracellular] => H2O [cytosol] + N-acetyl-L-alanine [cytosol] | several | - | ACY1 | -
HMR_4199No1: (No1) | H2O [cytosol] + N-acetyl-L-alanine [cytosol] + 1.56937e-06 prot_Q03154 [extracellular] => acetate [cytosol] + alanine [cytosol] | several | - | ACY1 | -
arm_HMR_4200: (arm) | serine => pmet_HMR_4200 | cytosol | - | SDS or SDSL or SRR | -
HMR_3901No1: (No1) | glycine [cytosol] + SAM [cytosol] + 5.35217e-06 prot_Q14749 [extracellular] => SAH [cytosol] + sarcosine [cytosol] | several | - | GNMT | -
arm_HMR_4700: (arm) | formaldehyde + H+ + NADPH + sarcosine => pmet_HMR_4700 | cytosol | - | PDPR or DMGDH | -
HMR_4582No1: (No1) | arginine [cytosol] + glycine [cytosol] + 7.782e-06 prot_P50440 [extracellular] => guanidinoacetate [cytosol] + ornithine [cytosol] | several | - | GATM | -
HMR_4582_REVNo1: (reversible) (No1) | guanidinoacetate [cytosol] + ornithine [cytosol] + 7.782e-06 prot_P50440 [extracellular] => arginine [cytosol] + glycine [cytosol] | several | - | GATM | -
HMR_3847No1: (No1) | CoA [mitochondria] + L-2-amino-3-oxobutanoic acid [mitochondria] + 1.58739e-05 prot_O75600 [extracellular] => acetyl-CoA [mitochondria] + glycine [mitochondria] | several | - | GCAT | -
HMR_3847_REVNo1: (reversible) (No1) | acetyl-CoA [mitochondria] + glycine [mitochondria] + 1.58739e-05 prot_O75600 [extracellular] => CoA [mitochondria] + L-2-amino-3-oxobutanoic acid [mitochondria] | several | - | GCAT | -
arm_HMR_4742: (arm) | glycine + succinyl-CoA => pmet_HMR_4742 | mitochondria | - | ALAS1 or ALAS2 or CPNE7 | -
HMR_4792No1: (No1) | 5,10-methylene-THF [mitochondria] + glycine [mitochondria] + H2O [mitochondria] + 5.55556e-05 prot_P34897 [extracellular] => serine [mitochondria] + THF [mitochondria] | several | - | SHMT2 | -
HMR_4792_REVNo1: (reversible) (No1) | serine [mitochondria] + THF [mitochondria] + 3.10366e-05 prot_P34897 [extracellular] => 5,10-methylene-THF [mitochondria] + glycine [mitochondria] + H2O [mitochondria] | several | - | SHMT2 | -
arm_HMR_8433: (arm) | glycine + lipoamide => pmet_HMR_8433 | mitochondria | - | DLD or GCSH or AMT or GLDC | -
arm_HMR_8435: (arm) | glycine + lipoylprotein => pmet_HMR_8435 | mitochondria | - | DLD or GCSH or AMT or GLDC | -
arm_HMR_3939_REV: (reversible) (arm) | glycine + succinyl-CoA => pmet_HMR_3939_REV | mitochondria | - | ALAS1 or ALAS2 or CPNE7 | -
arm_HMR_8434: (arm) | S-aminomethyldihydrolipoamide + THF => pmet_HMR_8434 | mitochondria | - | DLD or GCSH or AMT or GLDC | -
arm_HMR_8436: (arm) | S-aminomethyldihydrolipoylprotein + THF => pmet_HMR_8436 | mitochondria | - | DLD or GCSH or AMT or GLDC | -
HMR_4467No1: (No1) | pyruvate [peroxisome] + serine [peroxisome] + 0.000771605 prot_P21549 [extracellular] => alanine [peroxisome] + hydroxypyruvate [peroxisome] | several | - | AGXT | -
HMR_4791No1: (No1) | alanine [peroxisome] + glyoxalate [peroxisome] + 2.12044e-06 prot_P21549 [extracellular] => glycine [peroxisome] + pyruvate [peroxisome] | several | - | AGXT | -
HMR_4789No1: (No1) | glycine [peroxisome] + H2O [peroxisome] + O2 [peroxisome] + 0.000308642 prot_P14920 [extracellular] => glyoxalate [peroxisome] + H2O2 [peroxisome] + NH3 [peroxisome] | several | - | DAO | -
HMR_7702No1: (No1) | glyoxalate [cytosol] + H+ [cytosol] + NADPH [cytosol] + 3.30295e-06 prot_Q9UBQ7 [extracellular] => glycolate [cytosol] + NADP+ [cytosol] | several | - | GRHPR | -
arm_HMR_7703: (arm) | glycolate + O2 => pmet_HMR_7703 | cytosol | - | HAO1 or HAO2 | -
HMR_7702_REVNo1: (reversible) (No1) | glycolate [cytosol] + NADP+ [cytosol] + 4.14594e-06 prot_Q9UBQ7 [extracellular] => glyoxalate [cytosol] + H+ [cytosol] + NADPH [cytosol] | several | - | GRHPR | -

Genes: SARDH, PIPOX, GLYCTK, GLYAT, GLYATL2, GLYATL1, ACADSB, PHGDH, UBAC2, PSAT1, VPS29, PSPH, SHMT1, GCAT, AOC3, GRHPR, SDS, SDSL, SRR, GNMT, ALAS1, ALAS2, CPNE7, AGXT, ACY1, GATM, CKM, CKMT2, CKB, CKMT1A, CKMT1B, CHDH, ALDH7A1, BHMT2, BHMT, PDPR, DMGDH, AGXT2, DAO, SHMT2, FPGS, GGH, DLD, GCSH, AMT, GLDC, HAO1, HAO2